Sulfur Metabolism (SMP0425296)

Organism: Weissella cibaria KACC 11862
Category: Metabolite Pathway / Metabolic
Propagated by homology from SMP0000939

Summary:
The sulfur metabolism pathway starts in three possible ways. The first is the uptake of sulfate through an active transport reaction via a sulfate transport system containing an ATP-binding protein which hydrolyses ATP. Sulfate is converted by the sulfate adenylyltransferase enzymatic complex to adenosine phosphosulfate through the addition of adenine from a molecule of ATP, along with one phosphate group. Adenosine phosphosulfate is further converted to phoaphoadenosine phosphosulfate through an ATP hydrolysis and dehydrogenation reaction by the adenylyl-sulfate kinase. Phoaphoadenosine phosphosulfate is finally dehydrogenated and converted to sulfite by phosphoadenosine phosphosulfate reductase. This reaction requires magnesium, and adenosine 3',5'-diphosphate is the bi-product. A thioredoxin is also oxidized. Sulfite can also be produced from the dehydrogenation of cyanide along with the conversion of thiosulfate to thiocyanate by the thiosulfate sulfurtransferase enzymatic complex. Sulfite next undergoes a series of reactions that lead to the production of pyruvic acid, which is a precursor for pathways such as gluconeogenesis. The first reaction in this series is the conversion of sulfite to hydrogen sulfide through hygrogenation and the deoxygenation of sulfite to form a water molecule. The reaction is catalyzed by the sulfite reductase [NADPH] flavoprotein alpha and beta components. Siroheme, 4Fe-4S, flavin mononucleotide, and FAD function as cofactors or prosthetic groups. Hydrogen sulfide next undergoes dehydrogenation in a reversible reaction to form L-Cysteine and acetic acid, via the cysteine synthase complex and the coenzyme pyridoxal 5'-phosphate. L-Cysteine is dehydrogenated and converted to 2-aminoacrylic acid (a bronsted acid) and hydrogen sulfide(which may be reused) by a larger enzymatic complex composed of cysteine synthase A/B, protein malY, cystathionine-β-lyase, and tryptophanase, along with the coenzyme pyridoxal 5'-phosphate. 2-aminoacrylic acid isomerizes to 2-iminopropanoate, which along with a water molecule and a hydrogen ion is lastly converted to pyruvic acid and ammonium in a spontaneous fashion. The second possible initial starting point for sulfur metabolism is the import of taurine(an alternate sulfur source) into the cytoplasm via the taurine ABC transporter complex. Taurine, oxoglutaric acid, and oxygen are converted to sulfite by the alpha-ketoglutarate-dependent taurine dioxygenase. Carbon dioxide, succinic acid, and aminoacetaldehyde are bi-products of this reaction. Sulfite next enters pyruvic acid synthesis as already described. The third variant of sulfur metabolism starts with the import of an alkyl sulfate into the cytoplasm via an aliphatic sulfonate ABC transporter complex which hydrolyses ATP. The alkyl sulfate is dehydrogenated and along with oxygen is converted to sulfite and an aldehyde by the FMNH2-dependent alkanesulfonate monooxygenase enzyme. Water and flavin mononucleotide(which is used in a subsequent reaction as a prosthetic group) are also produced. Sulfite is next converted to pyruvic acid by the process already described.